AGORA2 Enterococcus faecalis SF24396: Inositol phosphate metabolism
Organism: Enterococcus faecalis SF24396
9 reactions and 6 genes.

reaction | equation | compartment | EC | gene rule | PMID
Myo-Inositol 1-Phosphatase | H2O + 1D-myo-inositol 1-phosphate(2-) -> myo-inositol + phosphate | cytosol | 3.1.3.25 | UMO_RS13645 | -
inositol 2 dehydrogenase | myo-inositol + NAD+ -> 2-Inosose + H+ + NADH | cytosol | 1.1.1.18 | UMO_RS13115 | -
2-Inosose dehydratase | 2-Inosose -> D-2,3-Diketo 4-deoxy-epi-inositol + H2O | cytosol | 4.2.1.44 | UMO_RS13110 | -
D-2,3-Diketo 4-deoxy-epi-inositol dehydratase | D-2,3-Diketo 4-deoxy-epi-inositol + H2O -> 2-deoxy-5-keto-D-gluconic acid + H+ | cytosol | 3.7.1 | UMO_RS13135 | -
5-deoxy-glucuronate isomerase (EC 5.3.1.-) | 5-Deoxy glucuronic acid <-> 2-deoxy-5-keto-D-gluconic acid | cytosol | 5.3.1.30 | UMO_RS13130 | -
2-Deoxy-5-Keto-D-gluconate kinase | ATP + 2-deoxy-5-keto-D-gluconic acid -> ADP + 6-phosphonato-5-dehydro-2-deoxy-D-gluconate(3-) + H+ | cytosol | 2.7.1.92 | UMO_RS13140 and UMO_RS13130 | -
D-2,3-Dikety 4-deoxy-epi-inisitol dehydratase | D-2,3-Diketo 4-deoxy-epi-inositol + H2O -> 5-Deoxy glucuronic acid + H+ | cytosol | 3.7.1.22 | UMO_RS13135 | -
Myo-Inositol 3-Phosphatase | H2O + 1D-myo-inositol 3-phosphate(2-) -> myo-inositol + phosphate | cytosol | 3.1.3.25 | UMO_RS13645 | -
Myo-Inositol 4-Phosphatase | H2O + 1D-myo-inositol 4-phosphate(2-) -> myo-inositol + phosphate | cytosol | 3.1.3.25 | UMO_RS13645 | -

Genes: UMO_RS13110, UMO_RS13130, UMO_RS13140, UMO_RS13135, UMO_RS13115, UMO_RS13645